# RNA polymerase - Methanonatronarchaeum sp. AMET6-2
KEGG pathway meam03020
Organism: Methanonatronarchaeum sp. AMET6-2 (Prokaryotes > Archaea > Methanobacteriota > Methanonatronarchaeum)
The steps and any description are KEGG's general ones. This genome's genes are matched to them by orthology.
Class: Genetic Information Processing > Transcription

Genes:
  rpoB (MU439_03195): DNA-directed RNA polymerase subunit B [K03044; EC 2.7.7.6]
  MU439_03190: DNA-directed RNA polymerase subunit B'' [K03045; EC 2.7.7.6]
  MU439_03200: DNA-directed RNA polymerase subunit A' [K03041; EC 2.7.7.6]
  rpoA2 (MU439_03205): DNA-directed RNA polymerase subunit A'' [K03042; EC 2.7.7.6]
  MU439_03575: DNA-directed RNA polymerase subunit D [K03047; EC 2.7.7.6]
  MU439_00790: DNA-directed RNA polymerase subunit L [K03056; EC 2.7.7.6]
  MU439_04500: DNA-directed RNA polymerase [K03049; EC 2.7.7.6]
  MU439_05655: RNA polymerase Rpb4 family protein [K03051; EC 2.7.7.6]
  MU439_03185: DNA-directed RNA polymerase subunit H [K03053; EC 2.7.7.6]
  MU439_02970: DNA-directed RNA polymerase subunit K [K03055; EC 2.7.7.6]
  MU439_03050: DNA-directed RNA polymerase subunit N [K03058; EC 2.7.7.6]
  MU439_04900: DNA-directed RNA polymerase subunit P [K03059; EC 2.7.7.6]
